One subsystem of AGORA2 Bacteroides pyogenes F0041, a genome-scale metabolic model of Bacteroides pyogenes F0041, version 2.01: 3 reactions and 2 genes.

- meso-2,6-Diaminoheptanedioate + proton → Carbon dioxide + L-lysine in the cytosol. diaminopimelate decarboxylase (EC 4.1.1.20), encoded by HMPREF1981_RS10310.
- L-lysine ⇌ (3S)-3,6-Diaminohexanoate in the cytosol. Lysine 2,3-aminomutase (EC 5.4.3.2), encoded by HMPREF1981_RS04925.
- L-2-Amino-6-oxopimelate → Water + proton + 2,3,4,5-Tetrahydrodipicolinate in the cytosol. L-2-Amino-6-oxopimelate conversion to 2,3,4,5-Tetrahydrodipicolinate (spontaneous), no gene assigned.

Subsystem: Lysine metabolism